Pathway: Tyrosine metabolism - Treponema pallidum subsp. pallidum Sea 81-4
KEGG pathway tpas00350
Organism: Treponema pallidum subsp. pallidum Sea 81-4 (Prokaryotes > Bacteria > Spirochaetota > Treponema)
Genes are placed on KEGG's reference pathway by orthology. The organism may not use every step.
Only part of this genome's gene assignments is listed here.
Class: Metabolism > Amino acid metabolism

Reactions
L-Tyrosine <=> 3-(4-Hydroxyphenyl)pyruvate. L-Tyrosine + 2-Oxoglutarate <=> 3-(4-Hydroxyphenyl)pyruvate + L-Glutamate (R00734, EC 2.6.1.1). Catalysed by aspartate aminotransferase: TPSea814_000223.
